AGORA2 Escherichia coli P0304816 11: Transport, periplasmatic (part 2 of 6)
Organism: Escherichia coli P0304816 11
1143 reactions.

178. Release of B12 by SIMPle Diffusion, periplasmatic (CBLTDepp)
   Adenosylcobalamin [cytosol] → Adenosylcobalamin [periplasm]

179. 2-Oxoglutarate diffusion extracellular to periplasm (AKGtex)
   2-Oxoglutarate [extracellular space] ⇌ 2-Oxoglutarate [periplasm]

180. 2-oxoglutarate reversible transport via symport, periplasmatic (AKGt2rpp)
   2-Oxoglutarate [periplasm] + proton [periplasm] ⇌ 2-Oxoglutarate [cytosol] + proton [cytosol]

181. L-alanyl-L-aspartate diffusion extracellular to periplasm (ALAASPtex)
   L-alanyl-L-aspartate [extracellular space] ⇌ L-alanyl-L-aspartate [periplasm]

182. L-alanyl-L-aspartate transport via ABC system, periplasmatic (ALAASPabcpp)
   L-alanyl-L-aspartate [periplasm] + ATP [cytosol] + Water [cytosol] → ADP [cytosol] + L-alanyl-L-aspartate [cytosol] + proton [cytosol] + hydrogenphosphate [cytosol]

183. L-alanyl-L-glutamine diffusion extracellular to periplasm (ALAGLNtex)
   L-alanyl-L-glutamine [extracellular space] ⇌ L-alanyl-L-glutamine [periplasm]

184. L-alanyl-L-glutamine transport via ABC system, periplasmatic (ALAGLNabcpp)
   L-alanyl-L-glutamine [periplasm] + ATP [cytosol] + Water [cytosol] → ADP [cytosol] + L-alanyl-L-glutamine [cytosol] + proton [cytosol] + hydrogenphosphate [cytosol]

185. L-alanyl-L-glutamate diffusion extracellular to periplasm (ALAGLUtex)
   L-alanyl-L-glutamate [extracellular space] ⇌ L-alanyl-L-glutamate [periplasm]

186. L-alanyl-L-glutamate transport via ABC system, periplasmatic (ALAGLUabcpp)
   L-alanyl-L-glutamate [periplasm] + ATP [cytosol] + Water [cytosol] → ADP [cytosol] + L-alanyl-L-glutamate [cytosol] + proton [cytosol] + hydrogenphosphate [cytosol]

187. L-alanylglycine diffusion extracellular to periplasm (ALAGLYtex)
   L-alanylglycine [extracellular space] ⇌ L-alanylglycine [periplasm]

188. L-alanylglycine transport via ABC system, periplasmatic (ALAGLYabcpp)
   L-alanylglycine [periplasm] + ATP [cytosol] + Water [cytosol] → ADP [cytosol] + L-alanylglycine [cytosol] + proton [cytosol] + hydrogenphosphate [cytosol]

189. L-alanyl-L-histidine diffusion extracellular to periplasm (ALAHIStex)
   L-alanyl-L-histidine [extracellular space] ⇌ L-alanyl-L-histidine [periplasm]

190. L-alanyl-L-histidine transport via ABC system, periplasmatic (ALAHISabcpp)
   L-alanyl-L-histidine [periplasm] + ATP [cytosol] + Water [cytosol] → ADP [cytosol] + L-alanyl-L-histidine [cytosol] + proton [cytosol] + hydrogenphosphate [cytosol]

191. L-alanyl-L-leucine diffusion extracellular to periplasm (ALALEUtex)
   L-alanyl-L-leucine [extracellular space] ⇌ L-alanyl-L-leucine [periplasm]

192. L-alanyl-L-leucine transport via ABC system, periplasmatic (ALALEUabcpp)
   L-alanyl-L-leucine [periplasm] + ATP [cytosol] + Water [cytosol] → ADP [cytosol] + L-alanyl-L-leucine [cytosol] + proton [cytosol] + hydrogenphosphate [cytosol]

193. L-alanyl-L-threonine diffusion extracellular to periplasm (ALATHRtex)
   L-alanyl-L-threonine [extracellular space] ⇌ L-alanyl-L-threonine [periplasm]

194. L-alanyl-L-threonine transport via ABC system, periplasmatic (ALATHRabcpp)
   L-alanyl-L-threonine [periplasm] + ATP [cytosol] + Water [cytosol] → ADP [cytosol] + L-alanyl-L-threonine [cytosol] + proton [cytosol] + hydrogenphosphate [cytosol]

195. D-alanine diffusion extracellular to periplasm (ALA_Dtex)
   D-alanine [extracellular space] ⇌ D-alanine [periplasm]

196. D-Alanine Transport via Proton Symport, periplasmatic (DALAt2rpp)
   D-alanine [periplasm] + proton [periplasm] ⇌ D-alanine [cytosol] + proton [cytosol]

197. L-alanine diffusion extracellular to periplasm (ALA_Ltex)
   L-alanine [extracellular space] ⇌ L-alanine [periplasm]

198. Transport of Alanine via Pat4, periplasmatic (ALAPAT4tepp)
   L-alanine [periplasm] ⇌ L-alanine [cytosol]

199. L-alanine transport in via proton symport, periplasmatic (ALAt2pp)
   L-alanine [periplasm] + proton [periplasm] → L-alanine [cytosol] + proton [cytosol]

200. Allantoin diffusion extracellular to periplasm (ALLTNtex)
   Allantoin [extracellular space] ⇌ Allantoin [periplasm]

201. Allatoin transport in via proton symport, periplasmatic (ALLTNt2rpp)
   Allantoin [periplasm] + proton [periplasm] ⇌ Allantoin [cytosol] + proton [cytosol]

202. 4-Hydroxyalprazolam Glucuronide diffusion extracellular to periplasm (ALPZ_4OH_GLCtex)
   4-Hydroxyalprazolam Glucuronide [extracellular space] ⇌ 4-Hydroxyalprazolam Glucuronide [periplasm]

203. Glucuronate transport in via proton symport 4-Hydroxyalprazolam Glucuronide, periplasmatic (ALPZ_4OH_GLCt2pp)
   4-Hydroxyalprazolam Glucuronide [periplasm] + proton [periplasm] → 4-Hydroxyalprazolam Glucuronide [cytosol] + proton [cytosol]

204. beta-glucuronidase reaction product export 4-Hydroxyalprazolam, periplasmatic (ALPZ_4OHtepp)
   4-Hydroxyalprazolam [cytosol] → 4-Hydroxyalprazolam [periplasm]

205. 4-Hydroxyalprazolam diffusion extracellular to periplasm (ALPZ_4OHtex)
   4-Hydroxyalprazolam [extracellular space] ⇌ 4-Hydroxyalprazolam [periplasm]

206. Alpha-Hydroxyalprazolam Glucuronide diffusion extracellular to periplasm (ALPZ_AOH_GLCtex)
   Alpha-Hydroxyalprazolam Glucuronide [extracellular space] ⇌ Alpha-Hydroxyalprazolam Glucuronide [periplasm]

207. Glucuronate transport in via proton symport Alpha-Hydroxyalprazolam Glucuronide, periplasmatic (ALPZ_AOH_GLCt2pp)
   Alpha-Hydroxyalprazolam Glucuronide [periplasm] + proton [periplasm] → Alpha-Hydroxyalprazolam Glucuronide [cytosol] + proton [cytosol]

208. beta-glucuronidase reaction product export Alpha-Hydroxyalprazolam, periplasmatic (ALPZ_AOHtepp)
   Alpha-Hydroxyalprazolam [cytosol] → Alpha-Hydroxyalprazolam [periplasm]

209. Alpha-Hydroxyalprazolam diffusion extracellular to periplasm (ALPZ_AOHtex)
   Alpha-Hydroxyalprazolam [extracellular space] ⇌ Alpha-Hydroxyalprazolam [periplasm]

210. Desmethylalfentanil Glucuronide (AM14 Glucuronide) diffusion extracellular to periplasm (AM14_GLCtex)
   Desmethylalfentanil Glucuronide (AM14 Glucuronide) [extracellular space] ⇌ Desmethylalfentanil Glucuronide (AM14 Glucuronide) [periplasm]

211. Glucuronate transport in via proton symport Desmethylalfentanil Glucuronide (AM14 Glucuronide), periplasmatic (AM14_GLCt2pp)
   Desmethylalfentanil Glucuronide (AM14 Glucuronide) [periplasm] + proton [periplasm] → Desmethylalfentanil Glucuronide (AM14 Glucuronide) [cytosol] + proton [cytosol]

212. beta-glucuronidase reaction product export Desmethylalfentanil (AM14), periplasmatic (AM14tepp)
   Desmethylalfentanil (AM14) [cytosol] → Desmethylalfentanil (AM14) [periplasm]

213. Desmethylalfentanil (AM14) diffusion extracellular to periplasm (AM14tex)
   Desmethylalfentanil (AM14) [extracellular space] ⇌ Desmethylalfentanil (AM14) [periplasm]

214. beta-glucuronidase reaction product export AM1c (cyclosporine), periplasmatic (AM1CCStepp)
   AM1c (cyclosporine) [cytosol] → AM1c (cyclosporine) [periplasm]

215. AM1c (cyclosporine) diffusion extracellular to periplasm (AM1CCStex)
   AM1c (cyclosporine) [extracellular space] ⇌ AM1c (cyclosporine) [periplasm]

216. AM1c-glucuronide (cyclosporine) diffusion extracellular to periplasm (AM1CGLCtex)
   AM1c-glucuronide (cyclosporine) [extracellular space] ⇌ AM1c-glucuronide (cyclosporine) [periplasm]

217. Glucuronate transport in via proton symport AM1c-glucuronide (cyclosporine), periplasmatic (AM1CGLCt2pp)
   AM1c-glucuronide (cyclosporine) [periplasm] + proton [periplasm] → AM1c-glucuronide (cyclosporine) [cytosol] + proton [cytosol]

218. N-(4-Hydroxyphenyl)Propanamide Glucuronide (AM5 Glucuronide) diffusion extracellular to periplasm (AM5_GLCtex)
   N-(4-Hydroxyphenyl)Propanamide Glucuronide (AM5 Glucuronide) [extracellular space] ⇌ N-(4-Hydroxyphenyl)Propanamide Glucuronide (AM5 Glucuronide) [periplasm]

219. Glucuronate transport in via proton symport N-(4-Hydroxyphenyl)Propanamide Glucuronide (AM5 Glucuronide), periplasmatic (AM5_GLCt2pp)
   N-(4-Hydroxyphenyl)Propanamide Glucuronide (AM5 Glucuronide) [periplasm] + proton [periplasm] → N-(4-Hydroxyphenyl)Propanamide Glucuronide (AM5 Glucuronide) [cytosol] + proton [cytosol]

220. beta-glucuronidase reaction product export N-(4-Hydroxyphenyl)Propanamide (AM5), periplasmatic (AM5tepp)
   N-(4-Hydroxyphenyl)Propanamide (AM5) [cytosol] → N-(4-Hydroxyphenyl)Propanamide (AM5) [periplasm]

221. N-(4-Hydroxyphenyl)Propanamide (AM5) diffusion extracellular to periplasm (AM5tex)
   N-(4-Hydroxyphenyl)Propanamide (AM5) [extracellular space] ⇌ N-(4-Hydroxyphenyl)Propanamide (AM5) [periplasm]

222. Desmethylnoralfentanil Glucuronide (AM6 Glucuronide) diffusion extracellular to periplasm (AM6_GLCtex)
   Desmethylnoralfentanil Glucuronide (AM6 Glucuronide) [extracellular space] ⇌ Desmethylnoralfentanil Glucuronide (AM6 Glucuronide) [periplasm]

223. Glucuronate transport in via proton symport Desmethylnoralfentanil Glucuronide (AM6 Glucuronide), periplasmatic (AM6_GLCt2pp)
   Desmethylnoralfentanil Glucuronide (AM6 Glucuronide) [periplasm] + proton [periplasm] → Desmethylnoralfentanil Glucuronide (AM6 Glucuronide) [cytosol] + proton [cytosol]

224. beta-glucuronidase reaction product export Desmethylnoralfentanil (AM6), periplasmatic (AM6tepp)
   Desmethylnoralfentanil (AM6) [cytosol] → Desmethylnoralfentanil (AM6) [periplasm]

225. Desmethylnoralfentanil (AM6) diffusion extracellular to periplasm (AM6tex)
   Desmethylnoralfentanil (AM6) [extracellular space] ⇌ Desmethylnoralfentanil (AM6) [periplasm]

226. Carboxylamiodarone Glucuronide (M19) diffusion extracellular to periplasm (AMIO_C_GLCtex)
   Carboxylamiodarone Glucuronide (M19) [extracellular space] ⇌ Carboxylamiodarone Glucuronide (M19) [periplasm]

227. Glucuronate transport in via proton symport Carboxylamiodarone Glucuronide (M19), periplasmatic (AMIO_C_GLCt2pp)
   Carboxylamiodarone Glucuronide (M19) [periplasm] + proton [periplasm] → Carboxylamiodarone Glucuronide (M19) [cytosol] + proton [cytosol]

228. beta-glucuronidase reaction product export Carboxylamiodarone (M12), periplasmatic (AMIO_Ctepp)
   Carboxylamiodarone (M12) [cytosol] → Carboxylamiodarone (M12) [periplasm]

229. Carboxylamiodarone (M12) diffusion extracellular to periplasm (AMIO_Ctex)
   Carboxylamiodarone (M12) [extracellular space] ⇌ Carboxylamiodarone (M12) [periplasm]

230. Amiodarone Glucuronide (M16) diffusion extracellular to periplasm (AMIO_GLCtex)
   Amiodarone Glucuronide (M16) [extracellular space] ⇌ Amiodarone Glucuronide (M16) [periplasm]

231. Glucuronate transport in via proton symport Amiodarone Glucuronide (M16), periplasmatic (AMIO_GLCt2pp)
   Amiodarone Glucuronide (M16) [periplasm] + proton [periplasm] → Amiodarone Glucuronide (M16) [cytosol] + proton [cytosol]

232. beta-glucuronidase reaction product export Amiodarone, periplasmatic (AMIOtepp)
   Amiodarone [cytosol] → Amiodarone [periplasm]

233. Amiodarone diffusion extracellular to periplasm (AMIOtex)
   Amiodarone [extracellular space] ⇌ Amiodarone [periplasm]

234. Amantadine M6 Glucuronide diffusion extracellular to periplasm (AMNTD_M6_GLCtex)
   Amantadine M6 Glucuronide [extracellular space] ⇌ Amantadine M6 Glucuronide [periplasm]

235. Glucuronate transport in via proton symport Amantadine M6 Glucuronide, periplasmatic (AMNTD_M6_GLCt2pp)
   Amantadine M6 Glucuronide [periplasm] + proton [periplasm] → Amantadine M6 Glucuronide [cytosol] + proton [cytosol]

236. beta-glucuronidase reaction product export Oxidation Product Of M3 M6, periplasmatic (AMNTD_M6tepp)
   Oxidation Product Of M3 M6 [cytosol] → Oxidation Product Of M3 M6 [periplasm]

237. Oxidation Product Of M3 M6 diffusion extracellular to periplasm (AMNTD_M6tex)
   Oxidation Product Of M3 M6 [extracellular space] ⇌ Oxidation Product Of M3 M6 [periplasm]

238. 4-Aminobenzoylglycine Glucuronide diffusion extracellular to periplasm (AMN_B_GLY_GLCtex)
   4-Aminobenzoylglycine Glucuronide [extracellular space] ⇌ 4-Aminobenzoylglycine Glucuronide [periplasm]

239. Glucuronate transport in via proton symport 4-Aminobenzoylglycine Glucuronide, periplasmatic (AMN_B_GLY_GLCt2pp)
   4-Aminobenzoylglycine Glucuronide [periplasm] + proton [periplasm] → 4-Aminobenzoylglycine Glucuronide [cytosol] + proton [cytosol]

240. beta-glucuronidase reaction product export 4-Aminobenzoylglycine, periplasmatic (AMN_B_GLYtepp)
   4-Aminobenzoylglycine [cytosol] → 4-Aminobenzoylglycine [periplasm]

241. 4-Aminobenzoylglycine diffusion extracellular to periplasm (AMN_B_GLYtex)
   4-Aminobenzoylglycine [extracellular space] ⇌ 4-Aminobenzoylglycine [periplasm]

242. 7-Amino Nitrozepam diffusion extracellular to periplasm (ANZPtex)
   7-Amino Nitrozepam [extracellular space] ⇌ 7-Amino Nitrozepam [periplasm]

243. L-arabinose diffusion extracellular to periplasm (ARAB_Ltex)
   L-arabinose [extracellular space] ⇌ L-arabinose [periplasm]

244. L-arabinose transport via ABC system, periplasmatic (ARBabcpp), EC 3.6.3.17
   L-arabinose [periplasm] + ATP [cytosol] + Water [cytosol] → ADP [cytosol] + L-arabinose [cytosol] + proton [cytosol] + hydrogenphosphate [cytosol]

245. Arbutin diffusion extracellular to periplasm (ARBTtex)
   Arbutin [extracellular space] ⇌ Arbutin [periplasm]

246. arbutin transport via PEP:Pyr PTS, periplasmatic (ARBTptspp)
   Arbutin [periplasm] + Phosphoenolpyruvate [cytosol] → Arbutin 6-phosphate [cytosol] + Pyruvate [cytosol]

247. L-arginine diffusion extracellular to periplasm (ARG_Ltex)
   L-arginine [extracellular space] ⇌ L-arginine [periplasm]

248. Y+Lat2 Utilized Transport, periplasmatic (r1667pp)
   L-arginine [periplasm] + Ornithine [cytosol] ⇌ L-arginine [cytosol] + Ornithine [periplasm]

249. ornithine transport via ABC system, periplasmatic (ORNabcpp), EC 3.6.3.21
   ATP [cytosol] + Water [cytosol] + Ornithine [periplasm] → ADP [cytosol] + proton [cytosol] + Ornithine [cytosol] + hydrogenphosphate [cytosol]

250. putrescine/ornithine antiporter, periplasmatic (PTRCORNt7pp)
   Ornithine [cytosol] + Putrescine [periplasm] ⇌ Ornithine [periplasm] + Putrescine [cytosol]

251. Ornithine diffusion extracellular to periplasm (ORNtex)
   Ornithine [extracellular space] ⇌ Ornithine [periplasm]

252. putrescine excretion (cytosol to extracellular), periplasmatic (PTRCtex2pp)
   Putrescine [cytosol] → Putrescine [periplasm]

253. Putrescine-ABC transport, periplasmatic (PTRCabcpp), EC 3.6.3.31
   ATP [cytosol] + Water [cytosol] + Putrescine [periplasm] → ADP [cytosol] + proton [cytosol] + hydrogenphosphate [cytosol] + Putrescine [cytosol]

254. putrescine transport in via proton symport, periplasmatic (PTRCt2pp)
   proton [periplasm] + Putrescine [periplasm] → proton [cytosol] + Putrescine [cytosol]

255. Putrescine diffusion extracellular to periplasm (PTRCtex)
   Putrescine [extracellular space] ⇌ Putrescine [periplasm]

256. L-asparagine diffusion extracellular to periplasm (ASN_Ltex)
   L-asparagine [extracellular space] ⇌ L-asparagine [periplasm]

257. L-asparagine reversible transport via proton symport, periplasmatic (ASNt2rpp)
   L-asparagine [periplasm] + proton [periplasm] ⇌ L-asparagine [cytosol] + proton [cytosol]

258. arsenite diffusion extracellular to periplasm (ASO3tex)
   arsenite [extracellular space] ⇌ arsenite [periplasm]

259. arsenite transport via diffusion, periplasmatic (ASO3tpp)
   arsenite [periplasm] ⇌ arsenite [cytosol]

260. arsenate diffusion extracellular to periplasm (ASO4tex)
   arsenate [extracellular space] ⇌ arsenate [periplasm]

261. Arsenate transport via permease, periplasmatic (ASO4tpp)
   arsenate [periplasm] ⇌ arsenate [cytosol]

262. L-aspartate diffusion extracellular to periplasm (ASP_Ltex)
   L-aspartate [extracellular space] ⇌ L-aspartate [periplasm]

263. L-aspartate transport via ABC system, periplasmatic (ASPabcpp), EC 3.6.3.21
   L-aspartate [periplasm] + ATP [cytosol] + Water [cytosol] → ADP [cytosol] + L-aspartate [cytosol] + proton [cytosol] + hydrogenphosphate [cytosol]

264. Aspartate transport via proton symport (2 H) irreversible, periplasmatic (ASPt2_2ipp)
   L-aspartate [periplasm] + 2 proton [periplasm] → L-aspartate [cytosol] + 2 proton [cytosol]

265. L-asparate transport via proton symport (3 H), periplasmatic (ASPt2_3pp)
   L-aspartate [periplasm] + 3 proton [periplasm] → L-aspartate [cytosol] + 3 proton [cytosol]

266. beta-glucuronidase reaction product export atorvastatin-acid, periplasmatic (ATVACIDtepp)
   atorvastatin-acid [cytosol] → atorvastatin-acid [periplasm]

267. atorvastatin-acid diffusion extracellular to periplasm (ATVACIDtex)
   atorvastatin-acid [extracellular space] ⇌ atorvastatin-acid [periplasm]

268. atorvastatin-acyl-glucuronide / G2 diffusion extracellular to periplasm (ATVACYLGLUCtex)
   atorvastatin-acyl-glucuronide / G2 [extracellular space] ⇌ atorvastatin-acyl-glucuronide / G2 [periplasm]

269. Glucuronate transport in via proton symport atorvastatin-acyl-glucuronide / G2, periplasmatic (ATVACYLGLUCt2pp)
   atorvastatin-acyl-glucuronide / G2 [periplasm] + proton [periplasm] → atorvastatin-acyl-glucuronide / G2 [cytosol] + proton [cytosol]

270. atorvastatin-ether-glucuronide -G1 diffusion extracellular to periplasm (ATVETHGLUCtex)
   atorvastatin-ether-glucuronide -G1 [extracellular space] ⇌ atorvastatin-ether-glucuronide -G1 [periplasm]

271. Glucuronate transport in via proton symport atorvastatin-ether-glucuronide -G1, periplasmatic (ATVETHGLUCt2pp)
   atorvastatin-ether-glucuronide -G1 [periplasm] + proton [periplasm] → atorvastatin-ether-glucuronide -G1 [cytosol] + proton [cytosol]

272. atorvastatin-lactone-ether-glucuronide / G3 diffusion extracellular to periplasm (ATVLACGLUCtex)
   atorvastatin-lactone-ether-glucuronide / G3 [extracellular space] ⇌ atorvastatin-lactone-ether-glucuronide / G3 [periplasm]

273. Glucuronate transport in via proton symport atorvastatin-lactone-ether-glucuronide / G3, periplasmatic (ATVLACGLUCt2pp)
   atorvastatin-lactone-ether-glucuronide / G3 [periplasm] + proton [periplasm] → atorvastatin-lactone-ether-glucuronide / G3 [cytosol] + proton [cytosol]

274. beta-glucuronidase reaction product export atorvastatin-lactone, periplasmatic (ATVLACtepp)
   atorvastatin-lactone [cytosol] → atorvastatin-lactone [periplasm]

275. atorvastatin-lactone diffusion extracellular to periplasm (ATVLACtex)
   atorvastatin-lactone [extracellular space] ⇌ atorvastatin-lactone [periplasm]

276. Bis-(P-Hydroxy-Phenyl)-Pyridyl-2-Methane Glucuronide diffusion extracellular to periplasm (BHPM_GLCtex)
   Bis-(P-Hydroxy-Phenyl)-Pyridyl-2-Methane Glucuronide [extracellular space] ⇌ Bis-(P-Hydroxy-Phenyl)-Pyridyl-2-Methane Glucuronide [periplasm]

277. Glucuronate transport in via proton symport Bis-(P-Hydroxy-Phenyl)-Pyridyl-2-Methane Glucuronide, periplasmatic (BHPM_GLCt2pp)
   Bis-(P-Hydroxy-Phenyl)-Pyridyl-2-Methane Glucuronide [periplasm] + proton [periplasm] → Bis-(P-Hydroxy-Phenyl)-Pyridyl-2-Methane Glucuronide [cytosol] + proton [cytosol]

278. beta-glucuronidase reaction product export (Bis-(P-Hydroxyphenyl)-Pyridyl-2-Methane, periplasmatic (BHPMtepp)
   (Bis-(P-Hydroxyphenyl)-Pyridyl-2-Methane [cytosol] → (Bis-(P-Hydroxyphenyl)-Pyridyl-2-Methane [periplasm]

279. (Bis-(P-Hydroxyphenyl)-Pyridyl-2-Methane diffusion extracellular to periplasm (BHPMtex)
   (Bis-(P-Hydroxyphenyl)-Pyridyl-2-Methane [extracellular space] ⇌ (Bis-(P-Hydroxyphenyl)-Pyridyl-2-Methane [periplasm]

280. beta-glucuronidase reaction product export BILR 355, periplasmatic (BILR_355tepp)
   BILR 355 [cytosol] → BILR 355 [periplasm]

281. BILR 355 diffusion extracellular to periplasm (BILR_355tex)
   BILR 355 [extracellular space] ⇌ BILR 355 [periplasm]

282. BILR M10 diffusion extracellular to periplasm (BILR_M10tex)
   BILR M10 [extracellular space] ⇌ BILR M10 [periplasm]

283. Glucuronate transport in via proton symport BILR M10, periplasmatic (BILR_M10t2pp)
   BILR M10 [periplasm] + proton [periplasm] → BILR M10 [cytosol] + proton [cytosol]

284. BILR M12 diffusion extracellular to periplasm (BILR_M12tex)
   BILR M12 [extracellular space] ⇌ BILR M12 [periplasm]

285. Glucuronate transport in via proton symport BILR M12, periplasmatic (BILR_M12t2pp)
   BILR M12 [periplasm] + proton [periplasm] → BILR M12 [cytosol] + proton [cytosol]

286. beta-glucuronidase reaction product export BILR M14, periplasmatic (BILR_M14tepp)
   BILR M14 [cytosol] → BILR M14 [periplasm]

287. BILR M14 diffusion extracellular to periplasm (BILR_M14tex)
   BILR M14 [extracellular space] ⇌ BILR M14 [periplasm]

288. BILR M15 diffusion extracellular to periplasm (BILR_M15tex)
   BILR M15 [extracellular space] ⇌ BILR M15 [periplasm]

289. Glucuronate transport in via proton symport BILR M15, periplasmatic (BILR_M15t2pp)
   BILR M15 [periplasm] + proton [periplasm] → BILR M15 [cytosol] + proton [cytosol]

290. BILR M16 diffusion extracellular to periplasm (BILR_M16tex)
   BILR M16 [extracellular space] ⇌ BILR M16 [periplasm]

291. Glucuronate transport in via proton symport BILR M16, periplasmatic (BILR_M16t2pp)
   BILR M16 [periplasm] + proton [periplasm] → BILR M16 [cytosol] + proton [cytosol]

292. beta-glucuronidase reaction product export BILR M7, periplasmatic (BILR_M7tepp)
   BILR M7 [cytosol] → BILR M7 [periplasm]

293. BILR M7 diffusion extracellular to periplasm (BILR_M7tex)
   BILR M7 [extracellular space] ⇌ BILR M7 [periplasm]

294. Bosentan Glucuronide diffusion extracellular to periplasm (BSN_GLCtex)
   Bosentan Glucuronide [extracellular space] ⇌ Bosentan Glucuronide [periplasm]

295. Glucuronate transport in via proton symport Bosentan Glucuronide, periplasmatic (BSN_GLCt2pp)
   Bosentan Glucuronide [periplasm] + proton [periplasm] → Bosentan Glucuronide [cytosol] + proton [cytosol]

296. beta-glucuronidase reaction product export Bosentan, periplasmatic (BSNtepp)
   Bosentan [cytosol] → Bosentan [periplasm]

297. Bosentan diffusion extracellular to periplasm (BSNtex)
   Bosentan [extracellular space] ⇌ Bosentan [periplasm]

298. Biotin diffusion extracellular to periplasm (BTNtex)
   Biotin [extracellular space] ⇌ Biotin [periplasm]

299. Biotin uptake via permease (reversible), periplasmatic (BTNT5rpp)
   Biotin [periplasm] ⇌ Biotin [cytosol]

300. butanesulfonate diffusion extracellular to periplasm (BUTSO3tex)
   butanesulfonate [extracellular space] ⇌ butanesulfonate [periplasm]

301. butanesulfonate transport via ABC system, periplasmatic (BUTSO3abcpp)
   ATP [cytosol] + butanesulfonate [periplasm] + Water [cytosol] → ADP [cytosol] + butanesulfonate [cytosol] + proton [cytosol] + hydrogenphosphate [cytosol]

302. Benzamide transport via proton symport, periplasm (BZAMt2rpp)
   Benzamide [periplasm] + proton [periplasm] ⇌ Benzamide [cytosol] + proton [cytosol]

303. Benzoic Acid Glucuronide diffusion extracellular to periplasm (BZ_GLCtex)
   Benzoic Acid Glucuronide [extracellular space] ⇌ Benzoic Acid Glucuronide [periplasm]

304. Glucuronate transport in via proton symport Benzoic Acid Glucuronide, periplasmatic (BZ_GLCt2pp)
   Benzoic Acid Glucuronide [periplasm] + proton [periplasm] → Benzoic Acid Glucuronide [cytosol] + proton [cytosol]

305. beta-glucuronidase reaction product export Benzoate, periplasmatic (BZtepp)
   benzoate [cytosol] → benzoate [periplasm]

306. benzoate diffusion extracellular to periplasm (BZtex)
   benzoate [extracellular space] ⇌ benzoate [periplasm]

307. chenodeoxycholate diffusion extracellular to periplasm (C02528tex)
   chenodeoxycholate [extracellular space] ⇌ chenodeoxycholate [periplasm]

308. Bile acid transport, chenodeoxycholate, periplasmatic (BIACt2pp)
   chenodeoxycholate [periplasm] + proton [periplasm] ⇌ chenodeoxycholate [cytosol] + proton [cytosol]

309. calcium(2+) diffusion extracellular to periplasm (CA2tex), EC 3.6.3.8
   calcium(2+) [extracellular space] ⇌ calcium(2+) [periplasm]

310. Calcium transport via proton antiport, irreversible, periplasmatic (CAt4ipp)
   calcium(2+) [periplasm] + proton [cytosol] → calcium(2+) [cytosol] + proton [periplasm]

311. S-carboxy ibuprofen glucuronide diffusion extracellular to periplasm (CARIBUPGLU_Stex)
   S-carboxy ibuprofen glucuronide [extracellular space] ⇌ S-carboxy ibuprofen glucuronide [periplasm]

312. Glucuronate transport in via proton symport (in),S-carboxy ibuprofen glucuronide, periplasmatic (CARIBUPGLU_St2pp)
   S-carboxy ibuprofen glucuronide [periplasm] + proton [periplasm] → S-carboxy ibuprofen glucuronide [cytosol] + proton [cytosol]

313. beta-glucuronidase reaction product export,S-carboxy ibuprofen, periplasmatic (CARIBUP_Stepp)
   S-carboxy ibuprofen [cytosol] → S-carboxy ibuprofen [periplasm]

314. S-carboxy ibuprofen diffusion extracellular to periplasm (CARIBUP_Stex)
   S-carboxy ibuprofen [extracellular space] ⇌ S-carboxy ibuprofen [periplasm]

315. Cob(I)alamin diffusion extracellular to periplasm (CBL1tex)
   Cob(I)alamin [extracellular space] ⇌ Cob(I)alamin [periplasm]

316. Cob(1)alamin transport via ABC system, periplasmatic (CBL1abcpp), EC 3.6.3.33
   ATP [cytosol] + Cob(I)alamin [periplasm] + Water [cytosol] → ADP [cytosol] + Cob(I)alamin [cytosol] + proton [cytosol] + hydrogenphosphate [cytosol]

317. Cobalamin secretion, periplasmatic (CBl1tepp)
   Cob(I)alamin [cytosol] → Cob(I)alamin [periplasm]

318. Cob(II)alamin diffusion extracellular to periplasm (CBL2tex)
   Cob(II)alamin [extracellular space] ⇌ Cob(II)alamin [periplasm]

319. Cob(II)alamin transport via ABC system, periplasmatic (CBL2abcpp)
   ATP [cytosol] + Cob(II)alamin [periplasm] + Water [cytosol] → ADP [cytosol] + Cob(II)alamin [cytosol] + proton [cytosol] + hydrogenphosphate [cytosol]

320. Carbamazepine Glucuronide diffusion extracellular to periplasm (CBZ_GLCtex)
   Carbamazepine Glucuronide [extracellular space] ⇌ Carbamazepine Glucuronide [periplasm]

321. Glucuronate transport in via proton symport Carbamazepine Glucuronide, periplasmatic (CBZ_GLCt2pp)
   Carbamazepine Glucuronide [periplasm] + proton [periplasm] → Carbamazepine Glucuronide [cytosol] + proton [cytosol]

322. beta-glucuronidase reaction product export Carbamazepine, periplasmatic (CBZtepp)
   Carbamazepine [cytosol] → Carbamazepine [periplasm]

323. Carbamazepine diffusion extracellular to periplasm (CBZtex)
   Carbamazepine [extracellular space] ⇌ Carbamazepine [periplasm]

324. cadmium transport out via ABC system, periplasmatic (CD2abc1pp)
   ATP [cytosol] + Cadmium [cytosol] + Water [cytosol] → ADP [cytosol] + Cadmium [periplasm] + proton [cytosol] + hydrogenphosphate [cytosol]

325. Cadmium diffusion extracellular to periplasm (CD2tex)
   Cadmium [extracellular space] ⇌ Cadmium [periplasm]

326. CD6168 Glucuronide diffusion extracellular to periplasm (CD6168_GLCtex)
   CD6168 Glucuronide [extracellular space] ⇌ CD6168 Glucuronide [periplasm]

327. Glucuronate transport in via proton symport CD6168 Glucuronide, periplasmatic (CD6168_GLCt2pp)
   CD6168 Glucuronide [periplasm] + proton [periplasm] → CD6168 Glucuronide [cytosol] + proton [cytosol]

328. beta-glucuronidase reaction product export CD6168, periplasmatic (CD6168tepp)
   CD6168 [cytosol] → CD6168 [periplasm]

329. CD6168 diffusion extracellular to periplasm (CD6168tex)
   CD6168 [extracellular space] ⇌ CD6168 [periplasm]

330. cellobiose diffusion extracellular to periplasm (CELLBtex)
   cellobiose [extracellular space] ⇌ cellobiose [periplasm]

331. cellobiose transport via PEPPyr PTS, periplasmatic (CELBptspp)
   cellobiose [periplasm] + Phosphoenolpyruvate [cytosol] → 6-Phospho-beta-D-glucosyl-(1,4)-D-glucose [cytosol] + Pyruvate [cytosol]

332. L-cysteinylglycine diffusion extracellular to periplasm (CGLYtex)
   L-cysteinylglycine [extracellular space] ⇌ L-cysteinylglycine [periplasm]

333. L-cysteinylglycine transport via ABC system, periplasmatic (CGLYabcpp)
   ATP [cytosol] + L-cysteinylglycine [periplasm] + Water [cytosol] → ADP [cytosol] + L-cysteinylglycine [cytosol] + proton [cytosol] + hydrogenphosphate [cytosol]

334. Chloramphenicol 3-Glucuronide diffusion extracellular to periplasm (CHLPHNCL_GLCtex)
   Chloramphenicol 3-Glucuronide [extracellular space] ⇌ Chloramphenicol 3-Glucuronide [periplasm]

335. Glucuronate transport in via proton symport Chloramphenicol 3-Glucuronide, periplasmatic (CHLPHNCL_GLCt2pp)
   Chloramphenicol 3-Glucuronide [periplasm] + proton [periplasm] → Chloramphenicol 3-Glucuronide [cytosol] + proton [cytosol]

336. beta-glucuronidase reaction product export Chloramphenicol, periplasmatic (CHLPHNCLtepp)
   Chloramphenicol [cytosol] → Chloramphenicol [periplasm]

337. Chloramphenicol diffusion extracellular to periplasm (CHLPHNCLtex)
   Chloramphenicol [extracellular space] ⇌ Chloramphenicol [periplasm]

338. Cholate diffusion extracellular to periplasm (CHOLATEtex)
   Cholate [extracellular space] ⇌ Cholate [periplasm]

339. Bile acid transport, cholate, periplasmatic (BIACt1pp)
   Cholate [periplasm] + proton [periplasm] ⇌ Cholate [cytosol] + proton [cytosol]

340. Choline diffusion extracellular to periplasm (CHOLtex)
   Choline [extracellular space] ⇌ Choline [periplasm]

341. choline transport via proton symport, reversible, periplasmatic (CHLt2rpp)
   Choline [periplasm] + proton [periplasm] ⇌ Choline [cytosol] + proton [cytosol]

342. Citrate diffusion extracellular to periplasm (CITtex)
   Citrate [extracellular space] ⇌ Citrate [periplasm]

343. Citrate transport via succinate antiport, periplasmatic (CITt7pp)
   Citrate [periplasm] + Succinate [cytosol] ⇌ Citrate [cytosol] + Succinate [periplasm]

344. succinate transport via proton symport (2 H), periplasmatic (SUCCt2_2pp)
   2 proton [periplasm] + Succinate [periplasm] → 2 proton [cytosol] + Succinate [cytosol]

345. Succinate transport via diffusion, periplasmatic (SUCCtpp)
   Succinate [cytosol] ⇌ Succinate [periplasm]

346. Succintate transport via proton symport (3 H), periplasmatic (SUCCt2_3pp)
   3 proton [periplasm] + Succinate [periplasm] → 3 proton [cytosol] + Succinate [cytosol]

347. Succinate diffusion extracellular to periplasm (SUCCtex)
   Succinate [extracellular space] ⇌ Succinate [periplasm]

348. Carboxycelecoxib Glucuronide diffusion extracellular to periplasm (CLCXB_C_GLCtex)
   Carboxycelecoxib Glucuronide [extracellular space] ⇌ Carboxycelecoxib Glucuronide [periplasm]

349. Glucuronate transport in via proton symport Carboxycelecoxib Glucuronide, periplasmatic (CLCXB_C_GLCt2pp)
   Carboxycelecoxib Glucuronide [periplasm] + proton [periplasm] → Carboxycelecoxib Glucuronide [cytosol] + proton [cytosol]

350. beta-glucuronidase reaction product export Carboxycelecoxib, periplasmatic (CLCXB_Ctepp)
   Carboxycelecoxib [cytosol] → Carboxycelecoxib [periplasm]

351. Carboxycelecoxib diffusion extracellular to periplasm (CLCXB_Ctex)
   Carboxycelecoxib [extracellular space] ⇌ Carboxycelecoxib [periplasm]

352. Celecoxib Glucuronide diffusion extracellular to periplasm (CLCXB_GLCtex)
   Celecoxib Glucuronide [extracellular space] ⇌ Celecoxib Glucuronide [periplasm]

353. Glucuronate transport in via proton symport Celecoxib Glucuronide, periplasmatic (CLCXB_GLCt2pp)
   Celecoxib Glucuronide [periplasm] + proton [periplasm] → Celecoxib Glucuronide [cytosol] + proton [cytosol]

354. beta-glucuronidase reaction product export Celecoxib, periplasmatic (CLCXBtepp)
   Celecoxib [cytosol] → Celecoxib [periplasm]

355. Celecoxib diffusion extracellular to periplasm (CLCXBtex)
   Celecoxib [extracellular space] ⇌ Celecoxib [periplasm]

356. beta-glucuronidase reaction product export Clopidogrel Carboxylic Acid, periplasmatic (CLOBI_Ctepp)
   Clopidogrel Carboxylic Acid [cytosol] → Clopidogrel Carboxylic Acid [periplasm]

357. Clopidogrel Carboxylic Acid diffusion extracellular to periplasm (CLOBI_Ctex)
   Clopidogrel Carboxylic Acid [extracellular space] ⇌ Clopidogrel Carboxylic Acid [periplasm]

358. Clopidogrel Acyl-Beta-D-Glucuronide diffusion extracellular to periplasm (CLOBI_GLCtex)
   Clopidogrel Acyl-Beta-D-Glucuronide [extracellular space] ⇌ Clopidogrel Acyl-Beta-D-Glucuronide [periplasm]

359. Glucuronate transport in via proton symport Clopidogrel Acyl-Beta-D-Glucuronide, periplasmatic (CLOBI_GLCt2pp)
   Clopidogrel Acyl-Beta-D-Glucuronide [periplasm] + proton [periplasm] → Clopidogrel Acyl-Beta-D-Glucuronide [cytosol] + proton [cytosol]

360. Chloride diffusion extracellular to periplasm (CLtex)
   Chloride [extracellular space] ⇌ Chloride [periplasm]

361. Major Facilitator(MFS) TCDB:2.A.1.14.6, periplasmatic (r2137pp)
   Chloride [periplasm] ⇌ Chloride [cytosol]

362. carbon dioxide diffusion extracellular to periplasm (CO2tex)
   Carbon dioxide [extracellular space] ⇌ Carbon dioxide [periplasm]

363. CO2 Transporter via Diffusion, periplasmatic (CO2tpp)
   Carbon dioxide [periplasm] ⇌ Carbon dioxide [cytosol]

364. Co2+ diffusion extracellular to periplasm (COBALT2tex)
   Co2+ [extracellular space] ⇌ Co2+ [periplasm]

365. cobalt transport in/out via permease (no H+), periplasmatic (COBALTt5pp)
   Co2+ [cytosol] ⇌ Co2+ [periplasm]

366. L-Carnitine diffusion extracellular to periplasm (CRNtex)
   L-Carnitine [extracellular space] ⇌ L-Carnitine [periplasm]

367. Carnitine/butyrobetaine antiporter, periplasmatic (CRNt7pp)
   L-Carnitine [periplasm] + gamma-butyrobetaine [cytosol] ⇌ L-Carnitine [cytosol] + gamma-butyrobetaine [periplasm]

368. gamma-butyrobetaine diffusion extracellular to periplasm (GBBTNtex)
   gamma-butyrobetaine [extracellular space] ⇌ gamma-butyrobetaine [periplasm]

369. beta-glucuronidase reaction product export cerivastatin-M1, periplasmatic (CRVSM1tepp)
   cerivastatin-M1 [cytosol] → cerivastatin-M1 [periplasm]

370. cerivastatin-M1 diffusion extracellular to periplasm (CRVSM1tex)
   cerivastatin-M1 [extracellular space] ⇌ cerivastatin-M1 [periplasm]

371. beta-glucuronidase reaction product export cerivastatin-M23, periplasmatic (CRVSM23tepp)
   cerivastatin-M23 [cytosol] → cerivastatin-M23 [periplasm]

372. cerivastatin-M23 diffusion extracellular to periplasm (CRVSM23tex)
   cerivastatin-M23 [extracellular space] ⇌ cerivastatin-M23 [periplasm]

373. cytosine diffusion extracellular to periplasm (CSNtex)
   cytosine [extracellular space] ⇌ cytosine [periplasm]

374. cytosine transport in via proton symport, periplasmatic (CSNt2pp)
   cytosine [periplasm] + proton [periplasm] → cytosine [cytosol] + proton [cytosol]